flavin biosynthesis I (bacteria and plants) in Streptococcus mutans UA159
Subsystem of Generated by homology with MetaCyc database (JunGeng/Microbiota-D3), a genome-scale metabolic model of Streptococcus mutans UA159. It holds 3 reactions and 2 genes.

1. 5-amino-6-(5-phospho-D-ribitylamino)uracil phosphatase (RIBOPHOSPHAT-RXN), EC 3.1.3.104
   5-amino-6-(5-phospho-D-ribitylamino)uracil + H2O -> 5-amino-6-(D-ribitylamino)uracil + phosphate  (system)
   Genes: NP_721496.1
   Rhea 25198; KEGG R07280

2. riboflavin kinase (RIBOFLAVINKIN-RXN), EC 2.7.1.26
   ATP + riboflavin -> ADP + FMN + H+  (system)
   Genes: NP_721529.1
   Rhea 14358; KEGG R00549

3. FAD synthetase;FMN adenylyltransferase (FADSYN-RXN), EC 2.7.7.2
   ATP + FMN + H+ -> FAD + diphosphate  (system)
   Genes: NP_721529.1
   Rhea 17238; KEGG R00161

Genes: NP_721529.1, NP_721496.1